Biotin-Carboxyl Carrier Protein Assembly (SMP0362117)

Organism: Escherichia coli O127:H6 str. E2348/69
Category: Metabolite Pathway / Metabolic
Propagated by homology from SMP0002079

Summary:
The assembly of a biotin-carboxyl carrier protein starts with a biotin carboxyl carrier protein monomer interacting with an ATP, and a biotin through a biotin -acetyl-coa-carboxylase ligase resulting in the release of a hydrogen ion, an AMP, a diphosphate and a biotynylated BCCP monomer. The latter compound reacts spontaneously to create a biotinylated BCCP dimer. This compound in turn reacts with a hydrogen carbonate and an ATP driven biotin carboxylase resulting in the release of ADP, a hydrogen Ion , a phosphate and a carboxylated biotinylated BCCP dimer. This complex can be degraded by reacting with water, an acetyl0CoA, and an ATP driven acetyl-CoA carboxyltransferase resulting in the release of a hydrogen ion, a phosphate, an ADP, a malonyl-CoA and a biotynylated BCCP dimer

References:
PMID 3899863, PMID 3536662, PMID 8265357, PMID 3040739, PMID 3040734, PMID 9205837, PMID 1355089, PMID 9339543, PMID 9278503, PMID 1682920, PMID 1370469, PMID 2660106, PMID 2575489